One subsystem of Mus musculus (SchroederLabWSU/ecMMU1868-TPS), a genome-scale metabolic model of Mus musculus: 6163 reactions and 291 genes (part 7 of 33).

968. Amino Acid-Polyamine-Organocation (APC) TCDB:2.A.3.8.1
   L-Isoleucine [cytoplasm] + L-Methionine [extracellular] => L-Isoleucine [extracellular] + L-Methionine [cytoplasm]
   Genes: Slc7a5
   MetaNetX MNXR105560

969. L-isoleucine transport in via sodium symport
   L-Isoleucine [extracellular] + Sodium [extracellular] => L-Isoleucine [cytoplasm] + Sodium [cytoplasm]
   Genes: Slc6a19 and Ace2
   Rhea 29275, 29276; MetaNetX MNXR100823

970. Amino Acid-Polyamine-Organocation (APC) TCDB:2.A.3.8.1
   L-Isoleucine [cytoplasm] + L-Tryptophan [extracellular] => L-Isoleucine [extracellular] + L-Tryptophan [cytoplasm]
   Genes: Slc7a5
   MetaNetX MNXR105570

971. L-isoleucine transport via diffusion (extracellular to cytosol)
   L-Isoleucine [extracellular] => L-Isoleucine [cytoplasm]
   Genes: Slc43a1
   MetaNetX MNXR100824

972. Amino Acid-Polyamine-Organocation (APC) TCDB:2.A.3.8.1
   L-Isoleucine [cytoplasm] + L-Tyrosine [extracellular] => L-Isoleucine [extracellular] + L-Tyrosine [cytoplasm]
   Genes: Slc7a5
   MetaNetX MNXR105580

973. L-isoleucine transport via diffusion (extracellular to cytosol)
   L-Isoleucine [extracellular] => L-Isoleucine [cytoplasm]
   Genes: Slc43a2
   MetaNetX MNXR100824

974. Amino Acid-Polyamine-Organocation (APC) TCDB:2.A.3.8.1
   L-Isoleucine [cytoplasm] + L-Proline [extracellular] => L-Isoleucine [extracellular] + L-Proline [cytoplasm]
   Genes: Slc7a5
   MetaNetX MNXR105596

975. Amino Acid-Polyamine-Organocation (APC) TCDB:2.A.3.8.1 (reversible)
   L-Isoleucine [extracellular] + L-Serine [cytoplasm] => L-Isoleucine [cytoplasm] + L-Serine [extracellular]
   Genes: Slc7a5
   MetaNetX MNXR105550

976. Amino Acid-Polyamine-Organocation (APC) TCDB:2.A.3.8.1
   L-Isoleucine [cytoplasm] + L-Valine [extracellular] => L-Isoleucine [extracellular] + L-Valine [cytoplasm]
   Genes: Slc7a5
   MetaNetX MNXR105603

977. Amino Acid-Polyamine-Organocation (APC) TCDB:2.A.3.8.1 (reversible)
   L-Isoleucine [extracellular] + L-Methionine [cytoplasm] => L-Isoleucine [cytoplasm] + L-Methionine [extracellular]
   Genes: Slc7a5
   MetaNetX MNXR105560

978. Amino Acid-Polyamine-Organocation (APC) TCDB:2.A.3.8.1
   L-Isoleucine [cytoplasm] + L-Threonine [extracellular] => L-Isoleucine [extracellular] + L-Threonine [cytoplasm]
   Genes: Slc7a5
   MetaNetX MNXR105605

979. Amino Acid-Polyamine-Organocation (APC) TCDB:2.A.3.8.1 (reversible)
   L-Isoleucine [extracellular] + L-Tryptophan [cytoplasm] => L-Isoleucine [cytoplasm] + L-Tryptophan [extracellular]
   Genes: Slc7a5
   MetaNetX MNXR105570

980. Y+LAT2 Utilized transport
   Glycine [extracellular] + L-Isoleucine [cytoplasm] + Sodium [extracellular] => Glycine [cytoplasm] + L-Isoleucine [extracellular] + Sodium [cytoplasm]
   Genes: Slc7a6
   MetaNetX MNXR105628

981. Amino Acid-Polyamine-Organocation (APC) TCDB:2.A.3.8.1 (reversible)
   L-Isoleucine [extracellular] + L-Tyrosine [cytoplasm] => L-Isoleucine [cytoplasm] + L-Tyrosine [extracellular]
   Genes: Slc7a5
   MetaNetX MNXR105580

982. Y+LAT2 Utilized transport
   L-Alanine [extracellular] + L-Isoleucine [cytoplasm] + Sodium [extracellular] => L-Alanine [cytoplasm] + L-Isoleucine [extracellular] + Sodium [cytoplasm]
   Genes: Slc7a6
   MetaNetX MNXR105638

983. Amino Acid-Polyamine-Organocation (APC) TCDB:2.A.3.8.1 (reversible)
   L-Isoleucine [extracellular] + L-Proline [cytoplasm] => L-Isoleucine [cytoplasm] + L-Proline [extracellular]
   Genes: Slc7a5
   MetaNetX MNXR105596

984. Y+LAT2 Utilized transport
   L-Glutamine [extracellular] + L-Isoleucine [cytoplasm] + Sodium [extracellular] => L-Glutamine [cytoplasm] + L-Isoleucine [extracellular] + Sodium [cytoplasm]
   Genes: Slc7a6
   MetaNetX MNXR105648

985. Amino Acid-Polyamine-Organocation (APC) TCDB:2.A.3.8.1 (reversible)
   L-Isoleucine [extracellular] + L-Valine [cytoplasm] => L-Isoleucine [cytoplasm] + L-Valine [extracellular]
   Genes: Slc7a5
   MetaNetX MNXR105603

986. Y+LAT2 Utilized transport
   L-Isoleucine [cytoplasm] + Sodium [extracellular] + L-Serine [extracellular] => L-Isoleucine [extracellular] + Sodium [cytoplasm] + L-Serine [cytoplasm]
   Genes: Slc7a6
   MetaNetX MNXR105658

987. Amino Acid-Polyamine-Organocation (APC) TCDB:2.A.3.8.1 (reversible)
   L-Isoleucine [extracellular] + L-Threonine [cytoplasm] => L-Isoleucine [cytoplasm] + L-Threonine [extracellular]
   Genes: Slc7a5
   MetaNetX MNXR105605

988. Y+LAT2 Utilized transport
   L-Isoleucine [cytoplasm] + L-Methionine [extracellular] + Sodium [extracellular] => L-Isoleucine [extracellular] + L-Methionine [cytoplasm] + Sodium [cytoplasm]
   Genes: Slc7a6
   MetaNetX MNXR105673

989. Y+LAT2 Utilized transport
   L-Isoleucine [extracellular] + Sodium [extracellular] + L-Serine [cytoplasm] => L-Isoleucine [cytoplasm] + Sodium [cytoplasm] + L-Serine [extracellular]
   Genes: Slc7a6
   MetaNetX MNXR105812

990. Y+LAT2 Utilized transport
   L-Isoleucine [cytoplasm] + Sodium [extracellular] + L-Tryptophan [extracellular] => L-Isoleucine [extracellular] + Sodium [cytoplasm] + L-Tryptophan [cytoplasm]
   Genes: Slc7a6
   MetaNetX MNXR105688

991. Y+LAT2 Utilized transport
   L-Isoleucine [extracellular] + L-Methionine [cytoplasm] + Sodium [extracellular] => L-Isoleucine [cytoplasm] + L-Methionine [extracellular] + Sodium [cytoplasm]
   Genes: Slc7a6
   MetaNetX MNXR105813

992. Y+LAT2 Utilized transport
   L-Isoleucine [cytoplasm] + Sodium [extracellular] + L-Phenylalanine [extracellular] => L-Isoleucine [extracellular] + Sodium [cytoplasm] + L-Phenylalanine [cytoplasm]
   Genes: Slc7a6
   MetaNetX MNXR105703

993. Y+LAT2 Utilized transport
   L-Isoleucine [extracellular] + Sodium [extracellular] + L-Tryptophan [cytoplasm] => L-Isoleucine [cytoplasm] + Sodium [cytoplasm] + L-Tryptophan [extracellular]
   Genes: Slc7a6
   MetaNetX MNXR105814

994. Y+LAT2 Utilized transport
   L-Isoleucine [cytoplasm] + Sodium [extracellular] + L-Tyrosine [extracellular] => L-Isoleucine [extracellular] + Sodium [cytoplasm] + L-Tyrosine [cytoplasm]
   Genes: Slc7a6
   MetaNetX MNXR105718

995. Y+LAT2 Utilized transport
   L-Isoleucine [extracellular] + Sodium [extracellular] + L-Phenylalanine [cytoplasm] => L-Isoleucine [cytoplasm] + Sodium [cytoplasm] + L-Phenylalanine [extracellular]
   Genes: Slc7a6
   MetaNetX MNXR105815

996. Y+LAT2 Utilized transport
   L-Isoleucine [cytoplasm] + L-Leucine [extracellular] + Sodium [extracellular] => L-Isoleucine [extracellular] + L-Leucine [cytoplasm] + Sodium [cytoplasm]
   Genes: Slc7a6
   MetaNetX MNXR105743

997. Y+LAT2 Utilized transport
   L-Isoleucine [extracellular] + Sodium [extracellular] + L-Tyrosine [cytoplasm] => L-Isoleucine [cytoplasm] + Sodium [cytoplasm] + L-Tyrosine [extracellular]
   Genes: Slc7a6
   MetaNetX MNXR105816

998. Y+LAT2 Utilized transport
   L-Isoleucine [cytoplasm] + Sodium [extracellular] + L-Proline [extracellular] => L-Isoleucine [extracellular] + Sodium [cytoplasm] + L-Proline [cytoplasm]
   Genes: Slc7a6
   MetaNetX MNXR105758

999. Y+LAT2 Utilized transport
   L-Isoleucine [extracellular] + L-Leucine [cytoplasm] + Sodium [extracellular] => L-Isoleucine [cytoplasm] + L-Leucine [extracellular] + Sodium [cytoplasm]
   Genes: Slc7a6
   MetaNetX MNXR105818

1000. Y+LAT2 Utilized transport
   L-Asparagine [extracellular] + L-Isoleucine [cytoplasm] + Sodium [extracellular] => L-Asparagine [cytoplasm] + L-Isoleucine [extracellular] + Sodium [cytoplasm]
   Genes: Slc7a6
   MetaNetX MNXR105768

1001. Y+LAT2 Utilized transport
   L-Isoleucine [extracellular] + Sodium [extracellular] + L-Proline [cytoplasm] => L-Isoleucine [cytoplasm] + Sodium [cytoplasm] + L-Proline [extracellular]
   Genes: Slc7a6
   MetaNetX MNXR105819

1002. Y+LAT2 Utilized transport
   L-Isoleucine [cytoplasm] + Sodium [extracellular] + L-Valine [extracellular] => L-Isoleucine [extracellular] + Sodium [cytoplasm] + L-Valine [cytoplasm]
   Genes: Slc7a6
   MetaNetX MNXR105783

1003. Y+LAT2 Utilized transport
   L-Isoleucine [extracellular] + Sodium [extracellular] + L-Valine [cytoplasm] => L-Isoleucine [cytoplasm] + Sodium [cytoplasm] + L-Valine [extracellular]
   Genes: Slc7a6
   MetaNetX MNXR105821

1004. Y+LAT2 Utilized transport
   L-Isoleucine [cytoplasm] + Sodium [extracellular] + L-Threonine [extracellular] => L-Isoleucine [extracellular] + Sodium [cytoplasm] + L-Threonine [cytoplasm]
   Genes: Slc7a6
   MetaNetX MNXR105793

1005. Y+LAT2 Utilized transport
   L-Isoleucine [extracellular] + Sodium [extracellular] + L-Threonine [cytoplasm] => L-Isoleucine [cytoplasm] + Sodium [cytoplasm] + L-Threonine [extracellular]
   Genes: Slc7a6
   MetaNetX MNXR105822

1006. Amino Acid-Polyamine-Organocation (APC) TCDB:2.A.3.8.15
   L-Isoleucine [cytoplasm] + L-Lysine [extracellular] => L-Isoleucine [extracellular] + L-Lysine [cytoplasm]
   Genes: Slc7a9
   MetaNetX MNXR105918

1007. Y+LAT2 Utilized transport
   L-Isoleucine [extracellular] + L-Lysine [cytoplasm] + Sodium [extracellular] => L-Isoleucine [cytoplasm] + L-Lysine [extracellular] + Sodium [cytoplasm]
   Genes: Slc7a6
   MetaNetX MNXR105898

1008. Amino Acid-Polyamine-Organocation (APC) TCDB:2.A.3.8.15
   L-Isoleucine [cytoplasm] + Ornithine [extracellular] => L-Isoleucine [extracellular] + Ornithine [cytoplasm]
   Genes: Slc7a9
   MetaNetX MNXR105948

1009. Y+LAT2 Utilized transport
   L-Arginine [cytoplasm] + L-Isoleucine [extracellular] + Sodium [extracellular] => L-Arginine [extracellular] + L-Isoleucine [cytoplasm] + Sodium [cytoplasm]
   Genes: Slc7a6
   MetaNetX MNXR105899

1010. Y+LAT2 Utilized transport
   L-Isoleucine [extracellular] + Sodium [extracellular] + Ornithine [cytoplasm] => L-Isoleucine [cytoplasm] + Sodium [cytoplasm] + Ornithine [extracellular]
   Genes: Slc7a6
   MetaNetX MNXR105900

1011. Ornithine transport via diffusion
   Ornithine [extracellular] => Ornithine [cytoplasm]
   Genes: Slc7a2
   MetaNetX MNXR102223

1012. Y+LAT2 Utilized transport
   L-Lysine [extracellular] + Ornithine [cytoplasm] => L-Lysine [cytoplasm] + Ornithine [extracellular]
   Genes: Slc7a6
   MetaNetX MNXR105607

1013. Serine/Lysine Na-dependent exchange (Ser in)
   L-Lysine [cytoplasm] + Sodium [extracellular] + L-Serine [extracellular] => L-Lysine [extracellular] + Sodium [cytoplasm] + L-Serine [cytoplasm]
   Genes: Slc7a7 and Slc3a1
   MetaNetX MNXR104345

1014. Transport of L-Lysine into the intestinal cells by ATB0 transporter
   Chloride [extracellular] + L-Lysine [extracellular] + 2 Sodium [extracellular] => Chloride [cytoplasm] + L-Lysine [cytoplasm] + 2 Sodium [cytoplasm]
   Genes: Slc6a14
   MetaNetX MNXR101255

1015. Y+LAT2 Utilized transport (reversible)
   L-Lysine [cytoplasm] + Ornithine [extracellular] => L-Lysine [extracellular] + Ornithine [cytoplasm]
   Genes: Slc7a6
   MetaNetX MNXR105607

1016. L-lysine transport in via sodium symport
   L-Lysine [extracellular] + Sodium [extracellular] => L-Lysine [cytoplasm] + Sodium [cytoplasm]
   Genes: Slc6a14
   MetaNetX MNXR101268

1017. Y+LAT2 Utilized transport
   Glycine [extracellular] + L-Lysine [cytoplasm] + Sodium [extracellular] => Glycine [cytoplasm] + L-Lysine [extracellular] + Sodium [cytoplasm]
   Genes: Slc7a6
   MetaNetX MNXR105824

1018. L-lysine transport in via sodium symport
   L-Lysine [extracellular] + Sodium [extracellular] => L-Lysine [cytoplasm] + Sodium [cytoplasm]
   Genes: Slc22a5
   MetaNetX MNXR101268

1019. Y+LAT2 Utilized transport
   L-Alanine [extracellular] + L-Lysine [cytoplasm] + Sodium [extracellular] => L-Alanine [cytoplasm] + L-Lysine [extracellular] + Sodium [cytoplasm]
   Genes: Slc7a6
   MetaNetX MNXR105829

1020. LYStiDF
   L-Lysine [extracellular] => L-Lysine [cytoplasm]
   Genes: Slc7a1
   MetaNetX MNXR101269

1021. Y+LAT2 Utilized transport
   L-Glutamine [extracellular] + L-Lysine [cytoplasm] + Sodium [extracellular] => L-Glutamine [cytoplasm] + L-Lysine [extracellular] + Sodium [cytoplasm]
   Genes: Slc7a6
   MetaNetX MNXR105834

1022. LYStiDF
   L-Lysine [extracellular] => L-Lysine [cytoplasm]
   Genes: Slc7a2
   MetaNetX MNXR101269

1023. Y+LAT2 Utilized transport
   L-Lysine [cytoplasm] + L-Methionine [extracellular] + Sodium [extracellular] => L-Lysine [extracellular] + L-Methionine [cytoplasm] + Sodium [cytoplasm]
   Genes: Slc7a6
   MetaNetX MNXR105843

1024. LYStiDF
   L-Lysine [extracellular] => L-Lysine [cytoplasm]
   Genes: Slc38a4
   MetaNetX MNXR101269

1025. Y+LAT2 Utilized transport
   L-Lysine [cytoplasm] + Sodium [extracellular] + L-Tryptophan [extracellular] => L-Lysine [extracellular] + Sodium [cytoplasm] + L-Tryptophan [cytoplasm]
   Genes: Slc7a6
   MetaNetX MNXR105848

1026. LYStiDF
   L-Lysine [extracellular] => L-Lysine [cytoplasm]
   Genes: Slc7a3
   MetaNetX MNXR101269

1027. Y+LAT2 Utilized transport
   L-Lysine [cytoplasm] + Sodium [extracellular] + L-Phenylalanine [extracellular] => L-Lysine [extracellular] + Sodium [cytoplasm] + L-Phenylalanine [cytoplasm]
   Genes: Slc7a6
   MetaNetX MNXR105853

1028. Amino Acid-Polyamine-Organocation (APC) TCDB:2.A.3.8.15
   L-Lysine [extracellular] + L-Serine [cytoplasm] => L-Lysine [cytoplasm] + L-Serine [extracellular]
   Genes: Slc7a9
   MetaNetX MNXR105906

1029. Y+LAT2 Utilized transport
   L-Lysine [cytoplasm] + Sodium [extracellular] + L-Tyrosine [extracellular] => L-Lysine [extracellular] + Sodium [cytoplasm] + L-Tyrosine [cytoplasm]
   Genes: Slc7a6
   MetaNetX MNXR105858

1030. Amino Acid-Polyamine-Organocation (APC) TCDB:2.A.3.8.15
   L-Lysine [extracellular] + L-Methionine [cytoplasm] => L-Lysine [cytoplasm] + L-Methionine [extracellular]
   Genes: Slc7a9
   MetaNetX MNXR105907

1031. Y+LAT2 Utilized transport
   L-Cysteine [extracellular] + L-Lysine [cytoplasm] + Sodium [extracellular] => L-Cysteine [cytoplasm] + L-Lysine [extracellular] + Sodium [cytoplasm]
   Genes: Slc7a6
   MetaNetX MNXR105863

1032. Amino Acid-Polyamine-Organocation (APC) TCDB:2.A.3.8.15
   L-Lysine [extracellular] + L-Tryptophan [cytoplasm] => L-Lysine [cytoplasm] + L-Tryptophan [extracellular]
   Genes: Slc7a9
   MetaNetX MNXR105908

1033. Y+LAT2 Utilized transport
   L-Leucine [extracellular] + L-Lysine [cytoplasm] + Sodium [extracellular] => L-Leucine [cytoplasm] + L-Lysine [extracellular] + Sodium [cytoplasm]
   Genes: Slc7a6
   MetaNetX MNXR105868

1034. Y+LAT2 Utilized transport
   L-Alanine [extracellular] + L-Leucine [cytoplasm] + Sodium [extracellular] => L-Alanine [cytoplasm] + L-Leucine [extracellular] + Sodium [cytoplasm]
   Genes: Slc7a6
   MetaNetX MNXR105634

1035. L-leucine transport via diffusion
   L-Leucine [extracellular] => L-Leucine [cytoplasm]
   Genes: Slc43a1
   MetaNetX MNXR101057

1036. Y+LAT2 Utilized transport
   L-Leucine [cytoplasm] + Sodium [extracellular] + L-Serine [extracellular] => L-Leucine [extracellular] + Sodium [cytoplasm] + L-Serine [cytoplasm]
   Genes: Slc7a6
   MetaNetX MNXR105654

1037. L-leucine transport via diffusion
   L-Leucine [extracellular] => L-Leucine [cytoplasm]
   Genes: Slc43a2
   MetaNetX MNXR101057

1038. Y+LAT2 Utilized transport
   L-Leucine [cytoplasm] + L-Methionine [extracellular] + Sodium [extracellular] => L-Leucine [extracellular] + L-Methionine [cytoplasm] + Sodium [cytoplasm]
   Genes: Slc7a6
   MetaNetX MNXR105667

1039. Amino Acid-Polyamine-Organocation (APC) TCDB:2.A.3.8.1 (reversible)
   L-Leucine [extracellular] + L-Serine [cytoplasm] => L-Leucine [cytoplasm] + L-Serine [extracellular]
   Genes: Slc7a5
   MetaNetX MNXR105544

1040. Y+LAT2 Utilized transport
   L-Leucine [cytoplasm] + Sodium [extracellular] + L-Tryptophan [extracellular] => L-Leucine [extracellular] + Sodium [cytoplasm] + L-Tryptophan [cytoplasm]
   Genes: Slc7a6
   MetaNetX MNXR105682

1041. Amino Acid-Polyamine-Organocation (APC) TCDB:2.A.3.8.1 (reversible)
   L-Leucine [extracellular] + L-Tryptophan [cytoplasm] => L-Leucine [cytoplasm] + L-Tryptophan [extracellular]
   Genes: Slc7a5
   MetaNetX MNXR105564

1042. Y+LAT2 Utilized transport
   L-Leucine [cytoplasm] + Sodium [extracellular] + L-Phenylalanine [extracellular] => L-Leucine [extracellular] + Sodium [cytoplasm] + L-Phenylalanine [cytoplasm]
   Genes: Slc7a6
   MetaNetX MNXR105697

1043. Amino Acid-Polyamine-Organocation (APC) TCDB:2.A.3.8.1 (reversible)
   L-Leucine [extracellular] + L-Tyrosine [cytoplasm] => L-Leucine [cytoplasm] + L-Tyrosine [extracellular]
   Genes: Slc7a5
   MetaNetX MNXR105574

1044. Y+LAT2 Utilized transport
   L-Leucine [cytoplasm] + Sodium [extracellular] + L-Tyrosine [extracellular] => L-Leucine [extracellular] + Sodium [cytoplasm] + L-Tyrosine [cytoplasm]
   Genes: Slc7a6
   MetaNetX MNXR105712

1045. Amino Acid-Polyamine-Organocation (APC) TCDB:2.A.3.8.1
   L-Leucine [extracellular] + L-Proline [cytoplasm] => L-Leucine [cytoplasm] + L-Proline [extracellular]
   Genes: Slc7a5
   MetaNetX MNXR105588

1046. Y+LAT2 Utilized transport
   L-Leucine [cytoplasm] + Sodium [extracellular] + L-Proline [extracellular] => L-Leucine [extracellular] + Sodium [cytoplasm] + L-Proline [cytoplasm]
   Genes: Slc7a6
   MetaNetX MNXR105753

1047. Amino Acid-Polyamine-Organocation (APC) TCDB:2.A.3.8.1
   L-Leucine [extracellular] + L-Threonine [cytoplasm] => L-Leucine [cytoplasm] + L-Threonine [extracellular]
   Genes: Slc7a5
   MetaNetX MNXR105590

1048. Y+LAT2 Utilized transport
   L-Leucine [cytoplasm] + Sodium [extracellular] + L-Valine [extracellular] => L-Leucine [extracellular] + Sodium [cytoplasm] + L-Valine [cytoplasm]
   Genes: Slc7a6
   MetaNetX MNXR105778

1049. Y+LAT2 Utilized transport
   L-Leucine [extracellular] + Sodium [extracellular] + L-Serine [cytoplasm] => L-Leucine [cytoplasm] + Sodium [cytoplasm] + L-Serine [extracellular]
   Genes: Slc7a6
   MetaNetX MNXR105732

1050. Y+LAT2 Utilized transport
   L-Leucine [cytoplasm] + Sodium [extracellular] + L-Threonine [extracellular] => L-Leucine [extracellular] + Sodium [cytoplasm] + L-Threonine [cytoplasm]
   Genes: Slc7a6
   MetaNetX MNXR105789

1051. Y+LAT2 Utilized transport
   L-Leucine [extracellular] + L-Methionine [cytoplasm] + Sodium [extracellular] => L-Leucine [cytoplasm] + L-Methionine [extracellular] + Sodium [cytoplasm]
   Genes: Slc7a6
   MetaNetX MNXR105733

1052. Amino Acid-Polyamine-Organocation (APC) TCDB:2.A.3.8.15
   L-Leucine [cytoplasm] + L-Lysine [extracellular] => L-Leucine [extracellular] + L-Lysine [cytoplasm]
   Genes: Slc7a9
   MetaNetX MNXR105912

1053. Y+LAT2 Utilized transport
   L-Leucine [extracellular] + Sodium [extracellular] + L-Tryptophan [cytoplasm] => L-Leucine [cytoplasm] + Sodium [cytoplasm] + L-Tryptophan [extracellular]
   Genes: Slc7a6
   MetaNetX MNXR105734

1054. Transport of 3-Hydroxy-L-Kynurenine (reversible)
   3-Hydroxy-L-Kynurenine [cytoplasm] + L-Tryptophan [extracellular] => 3-Hydroxy-L-Kynurenine [extracellular] + L-Tryptophan [cytoplasm]
   Genes: Slc7a5

1055. Transport of 3-Hydroxy-L-Kynurenine
   3-Hydroxy-L-Kynurenine [extracellular] + L-Tryptophan [cytoplasm] => 3-Hydroxy-L-Kynurenine [cytoplasm] + L-Tryptophan [extracellular]
   Genes: Slc7a5

1056. Transport of L-Tryptophan into the intestinal cells by ATB0 transporter
   Chloride [extracellular] + 2 Sodium [extracellular] + L-Tryptophan [extracellular] => Chloride [cytoplasm] + 2 Sodium [cytoplasm] + L-Tryptophan [cytoplasm]
   Genes: Slc6a14
   MetaNetX MNXR104942

1057. L-tryptophan transport (reversible)
   L-Tryptophan [cytoplasm] => L-Tryptophan [extracellular]
   Genes: Slc36a4
   MetaNetX MNXR104949

1058. Tyrptophan Transport by B0At3
   Chloride [extracellular] + Sodium [extracellular] + L-Tryptophan [extracellular] => Chloride [cytoplasm] + Sodium [cytoplasm] + L-Tryptophan [cytoplasm]
   Genes: Slc6a18 and Cltrn

1059. L-tryptophan transport (reversible)
   L-Tryptophan [cytoplasm] => L-Tryptophan [extracellular]
   Genes: Slc16a10
   MetaNetX MNXR104949

1060. L-tryptophan transport in via sodium symport
   Sodium [extracellular] + L-Tryptophan [extracellular] => Sodium [cytoplasm] + L-Tryptophan [cytoplasm]
   Genes: Slc6a14
   MetaNetX MNXR104951

1061. Amino Acid-Polyamine-Organocation (APC) TCDB:2.A.3.8.1
   L-Serine [extracellular] + L-Tryptophan [cytoplasm] => L-Serine [cytoplasm] + L-Tryptophan [extracellular]
   Genes: Slc7a5
   MetaNetX MNXR105540

1062. L-cystine/glycine exchanger (cystine in)
   L-Cystine [extracellular] + L-Serine [cytoplasm] => L-Cystine [cytoplasm] + L-Serine [extracellular]
   Genes: Slc3a1 and Slc7a9
   MetaNetX MNXR97020

1063. Transport of L-Serine into the intestinal cells by ATB0 transporter
   Chloride [extracellular] + 2 Sodium [extracellular] + L-Serine [extracellular] => Chloride [cytoplasm] + 2 Sodium [cytoplasm] + L-Serine [cytoplasm]
   Genes: Slc6a14
   MetaNetX MNXR104333

1064. Serine transport (Na, H coupled) (reversible)
   H+ [extracellular] + 2 Sodium [cytoplasm] + L-Serine [cytoplasm] => H+ [cytoplasm] + 2 Sodium [extracellular] + L-Serine [extracellular]
   Genes: Slc38a5
   MetaNetX MNXR104353

1065. Serine Transport by B0At3
   Chloride [extracellular] + Sodium [extracellular] + L-Serine [extracellular] => Chloride [cytoplasm] + Sodium [cytoplasm] + L-Serine [cytoplasm]
   Genes: Slc6a18 and Cltrn

1066. L-serine/L-threonine Na-dependent exchange (Thr-L in)
   Sodium [extracellular] + L-Serine [cytoplasm] + L-Threonine [extracellular] => Sodium [cytoplasm] + L-Serine [extracellular] + L-Threonine [cytoplasm]
   Genes: Slc1a4
   MetaNetX MNXR104847

1067. L-serine/L-threonine Na-dependent exchange (Ser-L in)
   Sodium [extracellular] + L-Serine [extracellular] + L-Threonine [cytoplasm] => Sodium [cytoplasm] + L-Serine [cytoplasm] + L-Threonine [extracellular]
   Genes: Slc1a4
   MetaNetX MNXR104349

1068. L-serine/L-threonine Na-dependent exchange (Thr-L in)
   Sodium [extracellular] + L-Serine [cytoplasm] + L-Threonine [extracellular] => Sodium [cytoplasm] + L-Serine [extracellular] + L-Threonine [cytoplasm]
   Genes: Slc1a5
   MetaNetX MNXR104847

1069. L-serine/L-threonine Na-dependent exchange (Ser-L in)
   Sodium [extracellular] + L-Serine [extracellular] + L-Threonine [cytoplasm] => Sodium [cytoplasm] + L-Serine [cytoplasm] + L-Threonine [extracellular]
   Genes: Slc1a5
   MetaNetX MNXR104349

1070. Amino Acid-Polyamine-Organocation (APC) TCDB:2.A.3.8.1 (reversible)
   L-Methionine [extracellular] + L-Serine [cytoplasm] => L-Methionine [cytoplasm] + L-Serine [extracellular]
   Genes: Slc7a5
   MetaNetX MNXR105539

1071. L-methionine transport via diffusion (extracellular to cytosol) (reversible)
   L-Methionine [cytoplasm] => L-Methionine [extracellular]
   Genes: Slc43a1
   MetaNetX MNXR101493

1072. Methionine Transport by B0At3
   Chloride [extracellular] + L-Methionine [extracellular] + Sodium [extracellular] => Chloride [cytoplasm] + L-Methionine [cytoplasm] + Sodium [cytoplasm]
   Genes: Slc6a18 and Cltrn

1073. L-methionine transport via diffusion (extracellular to cytosol) (reversible)
   L-Methionine [cytoplasm] => L-Methionine [extracellular]
   Genes: Slc43a2
   MetaNetX MNXR101493

1074. L-methionine transport in via sodium symport
   L-Methionine [extracellular] + Sodium [extracellular] => L-Methionine [cytoplasm] + Sodium [cytoplasm]
   Genes: Slc38a1
   MetaNetX MNXR101492

1075. Amino Acid-Polyamine-Organocation (APC) TCDB:2.A.3.8.1
   L-Methionine [cytoplasm] + L-Serine [extracellular] => L-Methionine [extracellular] + L-Serine [cytoplasm]
   Genes: Slc7a5
   MetaNetX MNXR105539

1076. L-methionine transport in via sodium symport
   L-Methionine [extracellular] + Sodium [extracellular] => L-Methionine [cytoplasm] + Sodium [cytoplasm]
   Genes: Slc6a14
   MetaNetX MNXR101492

1077. Amino Acid-Polyamine-Organocation (APC) TCDB:2.A.3.8.1 (reversible)
   L-Methionine [cytoplasm] + L-Tryptophan [extracellular] => L-Methionine [extracellular] + L-Tryptophan [cytoplasm]
   Genes: Slc7a5
   MetaNetX MNXR105551

1078. L-methionine transport in via sodium symport
   L-Methionine [extracellular] + Sodium [extracellular] => L-Methionine [cytoplasm] + Sodium [cytoplasm]
   Genes: Slc38a2
   MetaNetX MNXR101492

1079. Amino Acid-Polyamine-Organocation (APC) TCDB:2.A.3.8.1 (reversible)
   L-Methionine [cytoplasm] + L-Phenylalanine [extracellular] => L-Methionine [extracellular] + L-Phenylalanine [cytoplasm]
   Genes: Slc7a5
   MetaNetX MNXR105552

1080. L-methionine transport in via sodium symport
   L-Methionine [extracellular] + Sodium [extracellular] => L-Methionine [cytoplasm] + Sodium [cytoplasm]
   Genes: Slc22a5
   MetaNetX MNXR101492

1081. Amino Acid-Polyamine-Organocation (APC) TCDB:2.A.3.8.1 (reversible)
   L-Methionine [cytoplasm] + L-Tyrosine [extracellular] => L-Methionine [extracellular] + L-Tyrosine [cytoplasm]
   Genes: Slc7a5
   MetaNetX MNXR105553

1082. L-methionine transport in via sodium symport
   L-Methionine [extracellular] + Sodium [extracellular] => L-Methionine [cytoplasm] + Sodium [cytoplasm]
   Genes: Slc6a19 and Cltrn
   MetaNetX MNXR101492

1083. Amino Acid-Polyamine-Organocation (APC) TCDB:2.A.3.8.1 (reversible)
   L-Methionine [cytoplasm] + L-Proline [extracellular] => L-Methionine [extracellular] + L-Proline [cytoplasm]
   Genes: Slc7a5
   MetaNetX MNXR105555

1084. L-methionine transport in via sodium symport
   L-Methionine [extracellular] + Sodium [extracellular] => L-Methionine [cytoplasm] + Sodium [cytoplasm]
   Genes: Slc6a19 and Ace2
   MetaNetX MNXR101492

1085. Amino Acid-Polyamine-Organocation (APC) TCDB:2.A.3.8.1 (reversible)
   L-Methionine [cytoplasm] + L-Valine [extracellular] => L-Methionine [extracellular] + L-Valine [cytoplasm]
   Genes: Slc7a5
   MetaNetX MNXR105557

1086. L-methionine transport via diffusion (extracellular to cytosol)
   L-Methionine [extracellular] => L-Methionine [cytoplasm]
   Genes: Slc43a1
   MetaNetX MNXR101493

1087. Amino Acid-Polyamine-Organocation (APC) TCDB:2.A.3.8.1 (reversible)
   L-Methionine [cytoplasm] + L-Threonine [extracellular] => L-Methionine [extracellular] + L-Threonine [cytoplasm]
   Genes: Slc7a5
   MetaNetX MNXR105558

1088. L-methionine transport via diffusion (extracellular to cytosol)
   L-Methionine [extracellular] => L-Methionine [cytoplasm]
   Genes: Slc43a2
   MetaNetX MNXR101493

1089. Y+LAT2 Utilized transport
   L-Methionine [cytoplasm] + Sodium [extracellular] + L-Serine [extracellular] => L-Methionine [extracellular] + Sodium [cytoplasm] + L-Serine [cytoplasm]
   Genes: Slc7a6
   MetaNetX MNXR105650

1090. Amino Acid-Polyamine-Organocation (APC) TCDB:2.A.3.8.1
   L-Methionine [extracellular] + L-Tryptophan [cytoplasm] => L-Methionine [cytoplasm] + L-Tryptophan [extracellular]
   Genes: Slc7a5
   MetaNetX MNXR105551

1091. Y+LAT2 Utilized transport
   L-Methionine [cytoplasm] + Sodium [extracellular] + L-Tryptophan [extracellular] => L-Methionine [extracellular] + Sodium [cytoplasm] + L-Tryptophan [cytoplasm]
   Genes: Slc7a6
   MetaNetX MNXR105678

1092. Amino Acid-Polyamine-Organocation (APC) TCDB:2.A.3.8.1
   L-Methionine [extracellular] + L-Phenylalanine [cytoplasm] => L-Methionine [cytoplasm] + L-Phenylalanine [extracellular]
   Genes: Slc7a5
   MetaNetX MNXR105552

1093. Y+LAT2 Utilized transport
   L-Methionine [cytoplasm] + Sodium [extracellular] + L-Phenylalanine [extracellular] => L-Methionine [extracellular] + Sodium [cytoplasm] + L-Phenylalanine [cytoplasm]
   Genes: Slc7a6
   MetaNetX MNXR105693

1094. Amino Acid-Polyamine-Organocation (APC) TCDB:2.A.3.8.1
   L-Methionine [extracellular] + L-Tyrosine [cytoplasm] => L-Methionine [cytoplasm] + L-Tyrosine [extracellular]
   Genes: Slc7a5
   MetaNetX MNXR105553

1095. Y+LAT2 Utilized transport
   L-Methionine [cytoplasm] + Sodium [extracellular] + L-Tyrosine [extracellular] => L-Methionine [extracellular] + Sodium [cytoplasm] + L-Tyrosine [cytoplasm]
   Genes: Slc7a6
   MetaNetX MNXR105708

1096. Amino Acid-Polyamine-Organocation (APC) TCDB:2.A.3.8.1
   L-Methionine [extracellular] + L-Proline [cytoplasm] => L-Methionine [cytoplasm] + L-Proline [extracellular]
   Genes: Slc7a5
   MetaNetX MNXR105555

1097. Y+LAT2 Utilized transport
   L-Methionine [cytoplasm] + Sodium [extracellular] + L-Proline [extracellular] => L-Methionine [extracellular] + Sodium [cytoplasm] + L-Proline [cytoplasm]
   Genes: Slc7a6
   MetaNetX MNXR105748

1098. Amino Acid-Polyamine-Organocation (APC) TCDB:2.A.3.8.1
   L-Methionine [extracellular] + L-Valine [cytoplasm] => L-Methionine [cytoplasm] + L-Valine [extracellular]
   Genes: Slc7a5
   MetaNetX MNXR105557

1099. Y+LAT2 Utilized transport
   L-Methionine [cytoplasm] + Sodium [extracellular] + L-Valine [extracellular] => L-Methionine [extracellular] + Sodium [cytoplasm] + L-Valine [cytoplasm]
   Genes: Slc7a6
   MetaNetX MNXR105773

1100. Amino Acid-Polyamine-Organocation (APC) TCDB:2.A.3.8.1
   L-Methionine [extracellular] + L-Threonine [cytoplasm] => L-Methionine [cytoplasm] + L-Threonine [extracellular]
   Genes: Slc7a5
   MetaNetX MNXR105558

1101. Y+LAT2 Utilized transport
   L-Methionine [cytoplasm] + Sodium [extracellular] + L-Threonine [extracellular] => L-Methionine [extracellular] + Sodium [cytoplasm] + L-Threonine [cytoplasm]
   Genes: Slc7a6
   MetaNetX MNXR105785

1102. Y+LAT2 Utilized transport
   L-Methionine [extracellular] + Sodium [extracellular] + L-Serine [cytoplasm] => L-Methionine [cytoplasm] + Sodium [cytoplasm] + L-Serine [extracellular]
   Genes: Slc7a6
   MetaNetX MNXR105662

1103. Amino Acid-Polyamine-Organocation (APC) TCDB:2.A.3.8.15
   L-Methionine [cytoplasm] + Ornithine [extracellular] => L-Methionine [extracellular] + Ornithine [cytoplasm]
   Genes: Slc7a9
   MetaNetX MNXR105938

1104. Y+LAT2 Utilized transport
   L-Methionine [extracellular] + Sodium [extracellular] + L-Tryptophan [cytoplasm] => L-Methionine [cytoplasm] + Sodium [cytoplasm] + L-Tryptophan [extracellular]
   Genes: Slc7a6
   MetaNetX MNXR105663

1105. L-tryptophan transport in via sodium symport
   Sodium [extracellular] + L-Tryptophan [extracellular] => Sodium [cytoplasm] + L-Tryptophan [cytoplasm]
   Genes: Slc6a19 and Cltrn
   MetaNetX MNXR104951

1106. Amino Acid-Polyamine-Organocation (APC) TCDB:2.A.3.8.1 (reversible)
   L-Phenylalanine [extracellular] + L-Tryptophan [cytoplasm] => L-Phenylalanine [cytoplasm] + L-Tryptophan [extracellular]
   Genes: Slc7a5
   MetaNetX MNXR105561

1107. L-phenylalanine transport via diffusion (extracellular to cytosol) (reversible)
   L-Phenylalanine [cytoplasm] => L-Phenylalanine [extracellular]
   Genes: Slc16a10
   Rhea 27950, 27951; MetaNetX MNXR102637

1108. Transport of L-Phenylalanine into the intestinal cells by ATB0 transporter
   Chloride [extracellular] + 2 Sodium [extracellular] + L-Phenylalanine [extracellular] => Chloride [cytoplasm] + 2 Sodium [cytoplasm] + L-Phenylalanine [cytoplasm]
   Genes: Slc6a14
   MetaNetX MNXR102623

1109. L-phenylalanine transport via diffusion (extracellular to cytosol) (reversible)
   L-Phenylalanine [cytoplasm] => L-Phenylalanine [extracellular]
   Genes: Slc43a2
   Rhea 27950, 27951; MetaNetX MNXR102637

1110. Phenylalanine Transport by B0At3
   Chloride [extracellular] + Sodium [extracellular] + L-Phenylalanine [extracellular] => Chloride [cytoplasm] + Sodium [cytoplasm] + L-Phenylalanine [cytoplasm]
   Genes: Slc6a18 and Cltrn

1111. L-phenylalanine transport via diffusion (extracellular to cytosol) (reversible)
   L-Phenylalanine [cytoplasm] => L-Phenylalanine [extracellular]
   Genes: Slc43a1
   Rhea 27950, 27951; MetaNetX MNXR102637

1112. L-phenylalanine transport in via sodium symport
   Sodium [extracellular] + L-Phenylalanine [extracellular] => Sodium [cytoplasm] + L-Phenylalanine [cytoplasm]
   Genes: Slc38a2
   MetaNetX MNXR102636

1113. Transport of L-Threonine into the cell and efflux of L-Phenylalanine out of the cell by LAT2 on the basolateral surfaces of kidney and intestine and Amino Acid-Polyamine-Organocation (APC) TCDB:2.A.3.8.1
   L-Phenylalanine [cytoplasm] + L-Threonine [extracellular] => L-Phenylalanine [extracellular] + L-Threonine [cytoplasm]
   Genes: Slc7a8
   MetaNetX MNXR104844

1114. L-phenylalanine transport in via sodium symport
   Sodium [extracellular] + L-Phenylalanine [extracellular] => Sodium [cytoplasm] + L-Phenylalanine [cytoplasm]
   Genes: Slc7a3
   MetaNetX MNXR102636

1115. Transport of L-Tyrosine into the cell and efflux of L-Phenylalanine out of the cell by LAT2 on the basolateral surfaces of kidney and intestine and Amino Acid-Polyamine-Organocation (APC) TCDB:2.A.3.8.1
   L-Phenylalanine [cytoplasm] + L-Tyrosine [extracellular] => L-Phenylalanine [extracellular] + L-Tyrosine [cytoplasm]
   Genes: Slc7a8
   MetaNetX MNXR104997

1116. L-phenylalanine transport in via sodium symport
   Sodium [extracellular] + L-Phenylalanine [extracellular] => Sodium [cytoplasm] + L-Phenylalanine [cytoplasm]
   Genes: Slc6a14
   MetaNetX MNXR102636

1117. Transport of L-Valine into the cell and efflux of L-Phenylalanine out of the cell by LAT2 on the basolateral surfaces of kidney and intestine and Amino Acid-Polyamine-Organocation (APC) TCDB:2.A.3.8.1
   L-Phenylalanine [cytoplasm] + L-Valine [extracellular] => L-Phenylalanine [extracellular] + L-Valine [cytoplasm]
   Genes: Slc7a8
   MetaNetX MNXR105185

1118. L-phenylalanine transport in via sodium symport
   Sodium [extracellular] + L-Phenylalanine [extracellular] => Sodium [cytoplasm] + L-Phenylalanine [cytoplasm]
   Genes: Slc7a2
   MetaNetX MNXR102636

1119. Amino Acid-Polyamine-Organocation (APC) TCDB:2.A.3.8.1
   L-Phenylalanine [cytoplasm] + L-Serine [extracellular] => L-Phenylalanine [extracellular] + L-Serine [cytoplasm]
   Genes: Slc7a5
   MetaNetX MNXR105541

1120. L-phenylalanine transport in via sodium symport
   Sodium [extracellular] + L-Phenylalanine [extracellular] => Sodium [cytoplasm] + L-Phenylalanine [cytoplasm]
   Genes: Slc38a1
   MetaNetX MNXR102636

1121. Amino Acid-Polyamine-Organocation (APC) TCDB:2.A.3.8.1
   L-Phenylalanine [cytoplasm] + L-Tryptophan [extracellular] => L-Phenylalanine [extracellular] + L-Tryptophan [cytoplasm]
   Genes: Slc7a5
   MetaNetX MNXR105561

1122. L-phenylalanine transport in via sodium symport
   Sodium [extracellular] + L-Phenylalanine [extracellular] => Sodium [cytoplasm] + L-Phenylalanine [cytoplasm]
   Genes: Slc7a1
   MetaNetX MNXR102636

1123. Amino Acid-Polyamine-Organocation (APC) TCDB:2.A.3.8.1 (reversible)
   L-Phenylalanine [cytoplasm] + L-Proline [extracellular] => L-Phenylalanine [extracellular] + L-Proline [cytoplasm]
   Genes: Slc7a5
   MetaNetX MNXR105571

1124. L-phenylalanine transport in via sodium symport
   Sodium [extracellular] + L-Phenylalanine [extracellular] => Sodium [cytoplasm] + L-Phenylalanine [cytoplasm]
   Genes: Slc38a4
   MetaNetX MNXR102636

1125. Y+LAT2 Utilized transport
   L-Alanine [extracellular] + Sodium [extracellular] + L-Phenylalanine [cytoplasm] => L-Alanine [cytoplasm] + Sodium [cytoplasm] + L-Phenylalanine [extracellular]
   Genes: Slc7a6
   MetaNetX MNXR105632

1126. L-phenylalanine transport in via sodium symport
   Sodium [extracellular] + L-Phenylalanine [extracellular] => Sodium [cytoplasm] + L-Phenylalanine [cytoplasm]
   Genes: Slc6a19 and Cltrn
   MetaNetX MNXR102636

1127. Y+LAT2 Utilized transport
   Sodium [extracellular] + L-Phenylalanine [cytoplasm] + L-Serine [extracellular] => Sodium [cytoplasm] + L-Phenylalanine [extracellular] + L-Serine [cytoplasm]
   Genes: Slc7a6
   MetaNetX MNXR105652

1128. L-phenylalanine transport in via sodium symport
   Sodium [extracellular] + L-Phenylalanine [extracellular] => Sodium [cytoplasm] + L-Phenylalanine [cytoplasm]
   Genes: Ace2
   MetaNetX MNXR102636

1129. Y+LAT2 Utilized transport
   L-Methionine [extracellular] + Sodium [extracellular] + L-Phenylalanine [cytoplasm] => L-Methionine [cytoplasm] + Sodium [cytoplasm] + L-Phenylalanine [extracellular]
   Genes: Slc7a6
   MetaNetX MNXR105664

1130. L-phenylalanine transport via diffusion (extracellular to cytosol)
   L-Phenylalanine [extracellular] => L-Phenylalanine [cytoplasm]
   Genes: Slc16a10
   Rhea 27950, 27951; MetaNetX MNXR102637

1131. Y+LAT2 Utilized transport
   Sodium [extracellular] + L-Phenylalanine [cytoplasm] + L-Tryptophan [extracellular] => Sodium [cytoplasm] + L-Phenylalanine [extracellular] + L-Tryptophan [cytoplasm]
   Genes: Slc7a6
   MetaNetX MNXR105679

1132. L-phenylalanine transport via diffusion (extracellular to cytosol)
   L-Phenylalanine [extracellular] => L-Phenylalanine [cytoplasm]
   Genes: Slc43a2
   Rhea 27950, 27951; MetaNetX MNXR102637

1133. Y+LAT2 Utilized transport
   Sodium [extracellular] + L-Phenylalanine [cytoplasm] + L-Tyrosine [extracellular] => Sodium [cytoplasm] + L-Phenylalanine [extracellular] + L-Tyrosine [cytoplasm]
   Genes: Slc7a6
   MetaNetX MNXR105710

1134. L-phenylalanine transport via diffusion (extracellular to cytosol)
   L-Phenylalanine [extracellular] => L-Phenylalanine [cytoplasm]
   Genes: Slc43a1
   Rhea 27950, 27951; MetaNetX MNXR102637

1135. Y+LAT2 Utilized transport
   L-Leucine [extracellular] + Sodium [extracellular] + L-Phenylalanine [cytoplasm] => L-Leucine [cytoplasm] + Sodium [cytoplasm] + L-Phenylalanine [extracellular]
   Genes: Slc7a6
   MetaNetX MNXR105735

1136. Transport of L-Threonine into the cell and efflux of L-Phenylalanine out of the cell by LAT2 on the basolateral surfaces of kidney and intestine and Amino Acid-Polyamine-Organocation (APC) TCDB:2.A.3.8.1 (reversible)
   L-Phenylalanine [extracellular] + L-Threonine [cytoplasm] => L-Phenylalanine [cytoplasm] + L-Threonine [extracellular]
   Genes: Slc7a8
   MetaNetX MNXR104844

1137. Y+LAT2 Utilized transport
   Sodium [extracellular] + L-Phenylalanine [cytoplasm] + L-Proline [extracellular] => Sodium [cytoplasm] + L-Phenylalanine [extracellular] + L-Proline [cytoplasm]
   Genes: Slc7a6
   MetaNetX MNXR105750

Subsystem: Transport, extracellular